Calvin-Benson-Bassham cycle in an organism or community that the file does not name
Subsystem of output_orthofinder_from_HS (PaulineGHG/aucomana), a genome-scale metabolic model of an organism or community that the file does not name. It holds 9 reactions and 13 genes.

1. fructose-bisphosphate aldolase, class II family
   β-D-fructose 1,6-bisphosphate ⇌ glycerone phosphate + D-glyceraldehyde 3-phosphate  (cytosol)
   Genes: (SF2910) or (SF2159) or (SF1450)

2. fructose-bisphosphate aldolase
   D-sedoheptulose 1,7-bisphosphate ⇌ glycerone phosphate + D-erythrose 4-phosphate  (cytosol)
   Genes: (SF2910) or (SF2159)

3. triosephosphate isomerase
   D-glyceraldehyde 3-phosphate ⇌ glycerone phosphate  (cytosol)
   Genes: SF3997

4. transketolase
   D-erythrose 4-phosphate + D-xylulose 5-phosphate ⇌ β-D-fructofuranose 6-phosphate + D-glyceraldehyde 3-phosphate  (cytosol)
   Genes: (SF2507) or (SF2925)

5. transketolase
   D-sedoheptulose 7-phosphate + D-glyceraldehyde 3-phosphate ⇌ D-ribose 5-phosphate + D-xylulose 5-phosphate  (cytosol)
   Genes: (SF2507) or (SF2925)

6. ribose 5-phosphate isomerase A
   D-ribose 5-phosphate ⇌ D-ribulose 5-phosphate  (cytosol)
   Genes: SF2899

7. ribulose-phosphate 3-epimerase
   D-ribulose 5-phosphate ⇌ D-xylulose 5-phosphate  (cytosol)
   Genes: SF3404

8. fructose-1,6-bisphosphatase
   β-D-fructose 1,6-bisphosphate + H2O → phosphate + β-D-fructofuranose 6-phosphate  (cytosol)
   Genes: (SF2920) or (SF0538) or (SF4258) or (SF4003)

9. phosphoglycerate kinase
   3-phospho-D-glycerate + ATP ⇌ 3-phospho-D-glyceroyl phosphate + ADP  (cytosol)
   Genes: SF2911